AGORA 1.03 Bifidobacterium longum longum CCUG 52486: Folate metabolism
Organism: Bifidobacterium longum longum CCUG 52486
21 reactions and 10 genes.

reaction | equation | compartment | EC | gene rule | PMID
4-amino-4-deoxychorismate synthase | chorismate + L-glutamine => 4-amino-4-deoxychorismate + L-glutamate(1-) | cytosol | 2.6.1.85 | 537937.5.peg.582 | -
dihydrofolate synthase | ATP + Dihydropteroate + L-glutamate(1-) => ADP + 7,8-Dihydrofolate + H+ + phosphate | cytosol | 6.3.2.12, 6.3.2.17 | 537937.5.peg.1390 | -
dihydrofolate reductase | 7,8-Dihydrofolate + NADP+ <=> Folate + NADPH | cytosol | - | 537937.5.peg.1202 | -
Dihydrofolate Reductase | 7,8-Dihydrofolate + H+ + NADPH <=> NADP+ + 5,6,7,8-Tetrahydrofolate | cytosol | 1.5.1.3 | 537937.5.peg.1202 | -
TetrahydrofolateL-glutamate gamma-ligase (ADP-forming) | ATP + L-glutamate(1-) + 5,6,7,8-Tetrahydrofolate => ADP + H+ + phosphate + Tetrahydrofolyl-[Glu](2) | cytosol | 6.3.2.17 | 537937.5.peg.1390 | -
Formate-Tetrahydrofolate Ligase | ATP + Formate + 5,6,7,8-Tetrahydrofolate => 10-Formyltetrahydrofolate + ADP + phosphate | cytosol | - | 537937.5.peg.472 | -
Folylpolyglutamate Synthetase (10Fthf) | 10-Formyltetrahydrofolate + ATP + 4 L-glutamate(1-) => 10-formyltetrahydrofolate-[Glu](5) + ADP + 3 H2O + H+ + phosphate | cytosol | - | 537937.5.peg.1390 | -
Methenyltetrahydrofolate Cyclohydrolase | H2O + 5,10-Methenyltetrahydrofolate <=> 10-Formyltetrahydrofolate + H+ | cytosol | 1.5.1.15, 3.5.4.9 | 537937.5.peg.472 or 537937.5.peg.769 | -
alkaline phosphatase (Dihydroneopterin) | 7,8-dihydroneopterin 3-triphosphate(4-) + 3 H2O => Dihydroneopterin + 2 H+ + 3 phosphate | cytosol | 3.1.3.1 | - | -
dihydroneopterin aldolase | Dihydroneopterin => 2-Amino-4-hydroxy-6-hydroxymethyl-7,8-dihydropteridine + glycolaldehyde | cytosol | - | 537937.5.peg.1221 | -
dihydropteroate synthase | 2-Amino-4-hydroxy-6-hydroxymethyl-7,8-dihydropteridine + 4-Aminobenzoate => Dihydropteroate + H2O | cytosol | - | 537937.5.peg.1220 | -
2-amino-4-hydroxy-6-hydroxymethyldihydropteridine diphosphokinase | 2-Amino-4-hydroxy-6-hydroxymethyl-7,8-dihydropteridine + ATP => 2-Amino-4-hydroxy-6-hydroxymethyl-7,8-dihydropteridine diphosphate + AMP + H+ | cytosol | - | 537937.5.peg.1221 | -
dihydropteroate synthase | 2-Amino-4-hydroxy-6-hydroxymethyl-7,8-dihydropteridine diphosphate + 4-Aminobenzoate => Dihydropteroate + Diphosphate | cytosol | 2.5.1.15 | 537937.5.peg.1220 | -
5-Formethyltetrahydrofolate Cyclo-Ligase | 5-formyltetrahydrofolate(2-) + ATP => ADP + 5,10-Methenyltetrahydrofolate + phosphate | cytosol | 6.3.3.2 | 537937.5.peg.1781 | -
Methylenetetrahydrofolate Dehydrogenase (NADP) | 5,10-Methylenetetrahydrofolate + NADP+ <=> 5,10-Methenyltetrahydrofolate + NADPH | cytosol | 1.5.1.5 | 537937.5.peg.769 | -
methylenetetrahydrofolate reductase NADPH2 | 5-Methyltetrahydrofolate + NADP+ <=> 2 H+ + 5,10-Methylenetetrahydrofolate + NADPH | cytosol | - | 537937.5.peg.818 | -
5-Methyltetrahydrofolate:NAD+ Oxidoreductase / Ec:1.5.1.20 | 5-Methyltetrahydrofolate + NAD+ <=> 2 H+ + 5,10-Methylenetetrahydrofolate + NADH | cytosol | - | 537937.5.peg.818 | -
GTP 7, 8-8, 9-Dihydrolase | GTP + H2O => Formamidopyrimidine nucleoside triphosphate | cytosol | 3.5.4.16 | 537937.5.peg.1219 | -
Formamidopyrimidine Nucleoside Triphosphate 7, 8-8, 9-Dihydrolase | Formamidopyrimidine nucleoside triphosphate + H2O => 2,5-Diaminopyrimidine nucleoside triphosphate + Formate + H+ | cytosol | 3.5.4.16 | 537937.5.peg.1219 | -
GTP 7, 8-8, 9-Dihydrolase | 2,5-Diaminopyrimidine nucleoside triphosphate => 2,5-Diamino-6-(5-triphosphoryl-3,4-trihydroxy-2-oxopentyl)- amino-4-oxopyrimidine | cytosol | 3.5.4.16 | 537937.5.peg.1219 | -
2-Amino-4-Hydroxy-6- (Erythro-1, 2, 3-Trihydroxypropyl) Dihydropteridine Triphosphate 7, 8-8, 9-Dihydrolase | 7,8-dihydroneopterin 3-triphosphate(4-) + H2O => 2,5-Diamino-6-(5-triphosphoryl-3,4-trihydroxy-2-oxopentyl)- amino-4-oxopyrimidine | cytosol | 3.5.4.16 | 537937.5.peg.1219 | -

Genes: 537937.5.peg.582, 537937.5.peg.1202, 537937.5.peg.1390, 537937.5.peg.1221, 537937.5.peg.1220, 537937.5.peg.1781, 537937.5.peg.472, 537937.5.peg.818, 537937.5.peg.769, 537937.5.peg.1219